Path2Models BMID000000141463: Glyoxylate and dicarboxylate metabolism
Organism: Streptococcus pyogenes serotype M18 (strain MGAS8232)
14 reactions and 14 genes.
The model assigns no subsystems; reactions are grouped by the KEGG pathway of their KEGG reaction, so a group may be only a fragment of its pathway. Arrows are two-way because the pipeline did not curate directions.

1. Acetyl-CoA:acetyl-CoA C-acetyltransferase (MNXR341_i), EC 2.3.1.16, 2.3.1.9
   CoA + acetoacetyl-CoA(4-) <=> 2 acetyl-CoA(4-)  (intracellular)
   Genes: spyM18_0136 or spyM18_1645
   KEGG R00238

2. acetyl-CoA:oxaloacetate C-acetyltransferase (thioester-hydrolysing) (MNXR1298_i), EC 2.3.3.1, 2.3.3.3, 4.1.3.7
   H2O + acetyl-CoA(4-) + oxaloacetate <=> H(+) + CoA + citrate  (intracellular)
   Genes: spyM18_1137 or spyM18_1139 or spyM18_1140
   KEGG R00351

3. citrate hydro-lyase (cis-aconitate-forming) (MNXR443_i), EC 4.2.1.3, 4.2.1.4
   H2O + cis-aconitate(3-) <=> citrate  (intracellular)
   KEGG R01325

4. L-Glutamate:ammonia ligase (ADP-forming) (MNXR32767_i), EC 6.3.1.2
   H(+) + L-glutamine zwitterion + ADP + phosphate <=> NH4(+) + ATP + L-glutamate  (intracellular)
   Genes: spyM18_1942 or MetaCyc_GHJG_1670_MONOMER
   KEGG R00253

5. glycine synthase (MNXR2758_i), EC 1.4.4.2, 1.8.1.4, 2.1.2.10
   glycine + (6S)-5,6,7,8-tetrahydrofolate + NAD(+) <=> NADH(2-) + CO(2) + NH4(+) + (6R)-5,10-methylenetetrahydrofolate  (intracellular)
   Genes: MetaCyc_GHJG_871_MONOMER
   KEGG R01221

6. Formate:NAD+ oxidoreductase (MNXR2200_i), EC 1.2.1.2
   formate + NAD(+) <=> NADH(2-) + CO(2)  (intracellular)
   KEGG R00519

7. (S)-malate:NAD+ oxidoreductase (MNXR3464_i), EC 1.1.1.299, 1.1.1.37, 1.1.1.38
   H(+) + NADH(2-) + oxaloacetate <=> NAD(+) + (S)-malate  (intracellular)
   Genes: MetaCyc_GHJG_956_MONOMER
   KEGG R00342

8. 5,10-Methylenetetrahydrofolate:glycine hydroxymethyltransferase (MNXR2619_i), EC 2.1.2.1
   (6R)-5,10-methylenetetrahydrofolate + H2O + glycine <=> L-serine + (6S)-5,6,7,8-tetrahydrofolate  (intracellular)
   Genes: spyM18_1105 or MetaCyc_GHJG_950_MONOMER
   KEGG R00945

9. L-Serine:glyoxylate aminotransferase (MNXR5465_i), EC 2.6.1.45
   L-serine + glyoxylate <=> glycine + 3-hydroxypyruvate  (intracellular)
   Genes: spyM18_1105
   KEGG R00588

10. 10-Formyltetrahydrofolate amidohydrolase (MNXR2317_i), EC 3.5.1.10
   H2O + 10-formyltetrahydrofolate(2-) <=> H(+) + formate + (6S)-5,6,7,8-tetrahydrofolate  (intracellular)
   KEGG R00944

11. ATP:(R)-glycerate 3-phosphotransferase (MNXR2756_i), EC 2.7.1.31
   H(+) + 3-phospho-D-glycerate + ADP <=> D-glycerate + ATP  (intracellular)
   Genes: spyM18_1973
   KEGG R01514

12. 4-hydroxy-2-oxoglutarate glyoxylate-lyase (pyruvate-forming) (MNXR1487_i), EC 4.1.1.3, 4.1.2.14, 4.1.3.16
   pyruvate + glyoxylate <=> 4-hydroxy-2-oxoglutarate(2-)  (intracellular)
   Genes: spyM18_0702
   KEGG R00470

13. (3R)-3-Hydroxybutanoyl-CoA hydro-lyase (MNXR154_i), EC 1.1.1.36, 4.2.1.55
   H2O + crotonoyl-CoA(4-) <=> (R)-3-hydroxybutanoyl-CoA(4-)  (intracellular)
   Genes: MetaCyc_GHJG_1578_MONOMER
   KEGG R03027

14. hydrogen-peroxide:hydrogen-peroxide oxidoreductase (MNXR1045_i), EC 1.11.1.21, 1.11.1.6
   2 H2O + dioxygen <=> 2 hydrogen peroxide  (intracellular)
   KEGG R00009